One subsystem of SRR22360836_bin.2 (ParkinsonLab/Chicken_microbiome), a genome-scale metabolic model of an organism or community that the file does not name: 19 reactions and 4 genes.

reaction | equation | compartment | EC | gene rule | PMID
2-phospho-D-glycerate hydro-lyase (phosphoenolpyruvate-forming) | 2-Phospho-D-glycerate <-> H2O + Phosphoenolpyruvate | cytosol | 4.2.1.11 | k141_2278_8202_9443 | -
ATP:D-fructose-6-phosphate 1-phosphotransferase | ATP + D-fructose-6-phosphate -> H+ + ADP + D-fructose-1,6-bisphosphate | cytosol | 2.7.1.11 | k141_1997_4180_3047 | -
CTP:D-fructose-6-phosphate 1-phosphotransferase | D-fructose-6-phosphate + CTP -> H+ + D-fructose-1,6-bisphosphate + CDP | cytosol | 2.7.1.11 | k141_1997_4180_3047 | -
UTP:D-fructose-6-phosphate 1-phosphotransferase | UTP + D-fructose-6-phosphate -> H+ + UDP + D-fructose-1,6-bisphosphate | cytosol | 2.7.1.11 | k141_1997_4180_3047 | -
ITP:D-fructose-6-phosphate 1-phosphotransferase | D-fructose-6-phosphate + ITP -> H+ + D-fructose-1,6-bisphosphate + IDP | cytosol | 2.7.1.11 | k141_1997_4180_3047 | -
D-Glyceraldehyde-3-phosphate:NAD+ oxidoreductase(phosphorylating) | Phosphate + NAD + Glyceraldehyde3-phosphate <-> H+ + NADH + 1,3-Bisphospho-D-glycerate | cytosol | 1.2.1.12 | k141_9003_893_3 | -
ATP:Sedoheptulose 7-phosphate 1-phosphotransferase | ATP + Sedoheptulose7-phosphate -> H+ + ADP + Sedoheptulose 1,7-bisphosphate | cytosol | 2.7.1.11 | k141_1997_4180_3047 | -
CTP:Sedoheptulose 7-phosphate 1-phosphotransferase | CTP + Sedoheptulose7-phosphate -> H+ + CDP + Sedoheptulose 1,7-bisphosphate | cytosol | 2.7.1.11 | k141_1997_4180_3047 | -
UTP:Sedoheptulose 7-phosphate 1-phosphotransferase | UTP + Sedoheptulose7-phosphate -> H+ + UDP + Sedoheptulose 1,7-bisphosphate | cytosol | 2.7.1.11 | k141_1997_4180_3047 | -
ITP:Sedoheptulose 7-phosphate 1-phosphotransferase | ITP + Sedoheptulose7-phosphate -> H+ + IDP + Sedoheptulose 1,7-bisphosphate | cytosol | 2.7.1.11 | k141_1997_4180_3047 | -
ATP:D-tagatose-6-phosphate 1-phosphotransferase | ATP + D-Tagatose 6-phosphate -> H+ + ADP + D-Tagatose 1,6-biphosphate | cytosol | 2.7.1.11 | k141_1997_4180_3047 or k141_7070_13330_14244 | -
CTP:D-Tagatose 6-phosphate 1-phosphotransferase | CTP + D-Tagatose 6-phosphate -> H+ + CDP + D-Tagatose 1,6-biphosphate | cytosol | 2.7.1.11 | k141_1997_4180_3047 | -
UTP:D-Tagatose 6-phosphate 1-phosphotransferase | UTP + D-Tagatose 6-phosphate -> H+ + UDP + D-Tagatose 1,6-biphosphate | cytosol | 2.7.1.11 | k141_1997_4180_3047 | -
ITP:D-Tagatose 6-phosphate 1-phosphotransferase | ITP + D-Tagatose 6-phosphate -> H+ + IDP + D-Tagatose 1,6-biphosphate | cytosol | 2.7.1.11 | k141_1997_4180_3047 | -
3-Phospho-D-erythronate hydro-lyase | 3-Phospho-D-erythronate <-> H2O + Phosphoenol-4-deoxy-3-tetrulosonate | cytosol | 4.2.1.11 | k141_2278_8202_9443 | -
CTP:D-fructose-6-phosphate 1-phosphotransferase | CTP + 6-O-phosphonato-beta-D-fructofuranose -> H+ + CDP + 1,6-di-O-phosphonato-beta-D-fructofuranose | cytosol | 2.7.1.11 | k141_1997_4180_3047 | -
UTP:D-fructose-6-phosphate 1-phosphotransferase | UTP + 6-O-phosphonato-beta-D-fructofuranose -> H+ + UDP + 1,6-di-O-phosphonato-beta-D-fructofuranose | cytosol | 2.7.1.11 | k141_1997_4180_3047 | -
ITP:D-fructose-6-phosphate 1-phosphotransferase | ITP + 6-O-phosphonato-beta-D-fructofuranose -> H+ + IDP + 1,6-di-O-phosphonato-beta-D-fructofuranose | cytosol | 2.7.1.11 | k141_1997_4180_3047 | -
ATP:D-fructose-6-phosphate 1-phosphotransferase | ATP + 6-O-phosphonato-beta-D-fructofuranose -> H+ + ADP + 1,6-di-O-phosphonato-beta-D-fructofuranose | cytosol | 2.7.1.11 | k141_1997_4180_3047 | -

Genes: k141_2278_8202_9443, k141_1997_4180_3047, k141_9003_893_3, k141_7070_13330_14244

Subsystem: glycolysis III (from glucose)